Cardiolipin Biosynthesis CL(8:0/12:0/i-12:0/i-22:0) (SMP0305231)

Organism: Mus musculus
Category: Metabolite Pathway / Metabolic

Description
Cardiolipin (CL) is an important component of the inner mitochondrial membrane where it constitutes about 20% of the total lipid composition. It is essential for the optimal function of numerous enzymes that are involved in mitochondrial energy metabolism (Wikipedia). Cardiolipin biosynthesis occurs mainly in the mitochondria, but there also exists an alternative synthesis route for CDP-diacylglycerol that takes place in the endoplasmic reticulum. This second route may supplement this pathway. All membrane-localized enzymes are coloured dark green in the image. First, dihydroxyacetone phosphate (or glycerone phosphate) from glycolysis is used by the cytosolic enzyme glycerol-3-phosphate dehydrogenase [NAD(+)] to synthesize sn-glycerol 3-phosphate. Second, the mitochondrial outer membrane enzyme glycerol-3-phosphate acyltransferase esterifies an acyl-group to the sn-1 position of sn-glycerol 3-phosphate to form 1-acyl-sn-glycerol 3-phosphate (lysophosphatidic acid or LPA). Third, the enzyme 1-acyl-sn-glycerol-3-phosphate acyltransferase converts LPA into phosphatidic acid (PA or 1,2-diacyl-sn-glycerol 3-phosphate) by esterifying an acyl-group to the sn-2 position of the glycerol backbone. PA is then transferred to the inner mitochondrial membrane to continue cardiolipin synthesis. Fourth, magnesium-dependent phosphatidate cytidylyltransferase catalyzes the conversion of PA into CDP-diacylglycerol. Fifth, CDP-diacylglycerol--glycerol-3-phosphate 3-phosphatidyltransferase synthesizes phosphatidylglycerophosphate (PGP). Sixth, phosphatidylglycerophosphatase and protein-tyrosine phosphatase dephosphorylates PGP to form phosphatidylglycerol (PG). Last, cardiolipin synthase catalyzes the synthesis of cardiolipin by transferring a phosphatidyl group from a second CDP-diacylglycerol to PG. It requires a divalent metal cation cofactor.

References
PMID 3027100, PMID 3755721, PMID 3015943, PMID 1721057, PMID 16682971, PMID 16141072